Fructose and mannose metabolism - Listeria monocytogenes L99 (serotype 4a)
KEGG pathway lml00051
Organism: Listeria monocytogenes L99 (serotype 4a) (Prokaryotes > Bacteria > Bacilli > Listeria)
Genes are placed on KEGG's reference pathway by orthology. The organism may not use every step.
Class: Metabolism > Carbohydrate metabolism

GDP-Man biosynthesis, Fru-6P => GDP-Man (module M01000, partly present):
1. D-Fructose 6-phosphate <=> D-Mannose 6-phosphate. D-Mannose 6-phosphate <=> D-Fructose 6-phosphate (R00772, EC 5.3.1.8). Catalysed by mannose-6-phosphate isomerase: manA (lmo4a_2171).
2. D-Mannose 6-phosphate <=> D-Mannose 1-phosphate (R01818, EC 5.4.2.8). Catalysed by phosphomannomutase: lmo4a_0876.
3. D-Mannose 1-phosphate => GDP-mannose. Reaction R00885. No gene is listed for this step.

Further reactions:
- D-Fructose => D-Fructose 6-phosphate. ATP + D-Fructose <=> ADP + D-Fructose 6-phosphate (R00760, EC 2.7.1.4). Catalysed by fructokinase: scrK (lmo4a_0826).
- D-Fructose 6-phosphate => D-Fructose 1,6-bisphosphate. ATP + D-Fructose 6-phosphate <=> ADP + D-Fructose 1,6-bisphosphate (R00756, EC 2.7.1.11). Catalysed by 6-phosphofructokinase 1: pfk (lmo4a_1627).
- D-Fructose 1,6-bisphosphate => D-Fructose 6-phosphate. D-Fructose 1,6-bisphosphate + H2O <=> D-Fructose 6-phosphate + Orthophosphate (R00762, EC 3.1.3.11). Catalysed by fructose-1,6-bisphosphatase III: fbp (lmo4a_0840).
- D-Fructose 1,6-bisphosphate <=> D-Glyceraldehyde 3-phosphate. D-Fructose 1,6-bisphosphate <=> Glycerone phosphate + D-Glyceraldehyde 3-phosphate (R01068, EC 4.1.2.13). Catalysed by fructose-bisphosphate aldolase, class II: lmo4a_0377, lmo4a_2194, lmo4a_2195.
- D-Glyceraldehyde 3-phosphate <=> Glycerone phosphate (R01015, EC 5.3.1.1). Catalysed by triosephosphate isomerase (TIM): tpiA-1 (lmo4a_0363), tpi (lmo4a_2460).
- D-Fructose 1-phosphate <=> Glycerone phosphate + D-Glyceraldehyde (R02568, EC 4.1.2.13). Catalysed by fructose-bisphosphate aldolase, class II: lmo4a_0377, lmo4a_2194, lmo4a_2195.
- D-Fructose 1-phosphate => D-Fructose 1,6-bisphosphate. ATP + D-Fructose 1-phosphate <=> ADP + D-Fructose 1,6-bisphosphate (R13203, EC 2.7.1.56). Catalysed by 1-phosphofructokinase: lmo4a_2153, fruB (lmo4a_2333).
- D-Fructose => D-Fructose 1-phosphate. Protein N(pi)-phospho-L-histidine + D-Fructose <=> Protein histidine + D-Fructose 1-phosphate (R03232, EC 2.7.1.202). Catalysed by fructose PTS system EIIA component: lmo4a_0375, lmo4a_0411, lmo4a_0436, lmo4a_2198; fructose PTS system EIIB component: lmo4a_0412, lmo4a_0437, lmo4a_2197; fructose PTS system EIIBC or EIIC component: lmo4a_0376, lmo4a_0413, lmo4a_0438, lmo4a_2196, fruA (lmo4a_2332), lmo4a_2796.
- D-Mannose => D-Mannose 6-phosphate. Protein N(pi)-phospho-L-histidine + D-Mannose <=> Protein histidine + D-Mannose 6-phosphate (R02630, EC 2.7.1.191). Catalysed by mannose PTS system EIIA component: lmo4a_0020, lmo4a_0790, lmo4a_2048; mannose PTS system EIIAB component: manL (lmo4a_0130); mannose PTS system EIIC component: lmo4a_0022, manM (lmo4a_0131), lmo4a_0788; mannose PTS system EIID component: lmo4a_0023, manN (lmo4a_0132), lmo4a_0787.
- L-Rhamnose <=> L-Rhamnulose (R02437, EC 5.3.1.14). Catalysed by L-rhamnose isomerase: rhaA (lmo4a_2914).
- L-Rhamnulose => L-Rhamnulose 1-phosphate. ATP + L-Rhamnulose <=> ADP + L-Rhamnulose 1-phosphate (R03014, EC 2.7.1.5). Catalysed by rhamnulokinase: rhaB (lmo4a_2915).
- L-Rhamnulose 1-phosphate => (S)-Lactaldehyde + Glycerone phosphate. L-Rhamnulose 1-phosphate <=> Glycerone phosphate + (S)-Lactaldehyde (R02263, EC 4.1.2.19). Catalysed by rhamnulose-1-phosphate aldolase: rhaD (lmo4a_2913).
- D-Sorbitol <=> D-Fructose. D-Sorbitol + NAD+ <=> D-Fructose + NADH + H+ (R00875, EC 1.1.1.14). Catalysed by L-iditol 2-dehydrogenase: lmo4a_0513, lmo4a_2727, lmo4a_2728.
- D-Sorbitol => Sorbitol 6-phosphate. Protein N(pi)-phospho-L-histidine + D-Sorbitol <=> Protein histidine + Sorbitol 6-phosphate (R05820, EC 2.7.1.198). Catalysed by glucitol/sorbitol PTS system EIIA component: lmo4a_0557; glucitol/sorbitol PTS system EIIB component: lmo4a_0558; glucitol/sorbitol PTS system EIIC component: lmo4a_0559.
- L-Fuculose 1-phosphate => (S)-Lactaldehyde + Glycerone phosphate. L-Fuculose 1-phosphate <=> Glycerone phosphate + (S)-Lactaldehyde (R02262, EC 4.1.2.17). Catalysed by L-fuculose-phosphate aldolase: lmo4a_2152.
- D-Allose 6-phosphate <=> D-Allulose 6-phosphate (R09030, EC 5.3.1.6). Catalysed by ribose 5-phosphate isomerase B: rpiB-1 (lmo4a_0362), rpiB-2 (lmo4a_0505), rpiB-3 (lmo4a_2726), rpiB-4 (lmo4a_2736).
- Mannitol => D-Mannitol 1-phosphate. Protein N(pi)-phospho-L-histidine + Mannitol <=> Protein histidine + D-Mannitol 1-phosphate (R02704, EC 2.7.1.197). Catalysed by mannitol PTS system EIIA component: lmo4a_2860; mannitol PTS system EIICBA or EIICB component: mtlA (lmo4a_2862).

Compounds on the reference map, across all species:
D-Fructose 6-phosphate; D-Fructose; GDP-mannose; Glycerone phosphate; D-Glyceraldehyde 3-phosphate; D-Mannose; (S)-Lactate; L-Sorbose; alpha-D-Glucose; D-Mannose 6-phosphate; GDP-L-fucose; D-Fructose 1,6-bisphosphate; Mannitol; (S)-Lactaldehyde; Mannan; L-Rhamnose; D-Glyceraldehyde; D-Mannose 1-phosphate; D-Mannitol 1-phosphate; beta-D-Fructose 2,6-bisphosphate; D-Sorbitol; L-Rhamnulose; GDP-D-mannuronate; L-Fucose; D-Fructose 1-phosphate; Sorbitol 6-phosphate; L-Fuculose 1-phosphate; L-Rhamnulose 1-phosphate; GDP-4-dehydro-6-deoxy-D-mannose; Fructan; D-Allose; L-Fuconate; L-Fuculose; (Alginate)n; L-Rhamnonate; L-Rhamnofuranose; 1,4-beta-D-Mannan; Sorbose 1-phosphate; D-Allose 6-phosphate; GDP-6-deoxy-D-talose; L-Fucose 1-phosphate; L-Rhamnono-1,4-lactone; GDP-6-deoxy-D-mannose; beta-D-Fructose 2-phosphate; 2-Dehydro-3-deoxy-L-fuconate; 2-Dehydro-3-deoxy-L-rhamnonate; (beta-D-Mannuronate)n; Oligouronide with 4-deoxy-alpha-L-erythro-hex-4-enopyranuronosyl group; ADP-mannose; 2-(alpha-D-Mannosyl)-3-phosphoglycerate; 2-O-(alpha-D-Mannosyl)-D-glycerate; L-Fucono-1,5-lactone; D-Allulose 6-phosphate; 2,4-Diketo-3-deoxy-L-fuconate; beta-L-Fucopyranose

Related pathways:
- Glycolysis / Gluconeogenesis; Galactose metabolism; Amino sugar and nucleotide sugar metabolism; Pyruvate metabolism
